One subsystem of Path2Models BMID000000140781, a genome-scale metabolic model of Desulfobacterium autotrophicum (strain ATCC 43914 / DSM 3382 / HRM2): 16 reactions and 53 genes.
The model assigns no subsystems; reactions are grouped by the KEGG pathway of their KEGG reaction, so a group may be only a fragment of its pathway. Arrows are two-way because the pipeline did not curate directions.

reaction | equation | compartment | EC | gene rule | PMID
L-Glutamate:ammonia ligase (ADP-forming) | H(+) + L-glutamine zwitterion + ADP + phosphate ⇌ NH4(+) + ATP + L-glutamate | intracellular | 6.3.1.2 | HRM2_06820 or HRM2_45740 or MetaCyc_GHLR_682_MONOMER or MetaCyc_GHLR_4571_MONOMER | -
L-Glutamate:NADP+ oxidoreductase (transaminating) | H(+) + 2-oxoglutarate + L-glutamine zwitterion + NADPH ⇌ NADP(+) + 2 L-glutamate | intracellular | 1.4.1.13 | HRM2_08800 or HRM2_32360 or HRM2_32370 or HRM2_47790 or HRM2_03260 or HRM2_03510 or HRM2_31380 or HRM2_38410 or HRM2_38710 or HRM2_41970 or HRM2_22820 or MetaCyc_GHLR_3210_MONOMER or MetaCyc_GHLR_845_MONOMER or MetaCyc_GHLR_2658_MONOMER or MetaCyc_GHLR_3234_MONOMER or MetaCyc_GHLR_3235_MONOMER or MetaCyc_GHLR_4274_MONOMER or MetaCyc_GHLR_4776_MONOMER | -
L-glutamate:NAD+ oxidoreductase (transaminating) | H(+) + NADH(2-) + 2-oxoglutarate + L-glutamine zwitterion ⇌ NAD(+) + 2 L-glutamate | intracellular | 1.4.1.14 | HRM2_08800 or HRM2_32360 or HRM2_32370 or HRM2_47790 or HRM2_03260 or HRM2_03510 or HRM2_31380 or HRM2_38410 or HRM2_38710 or HRM2_41970 or HRM2_22820 | -
L-glutamate:NAD+ oxidoreductase (deaminating) | H2O + NAD(+) + L-glutamate ⇌ H(+) + NADH(2-) + NH4(+) + 2-oxoglutarate | intracellular | 1.4.1.2, 1.4.1.3, 1.4.1.4 | HRM2_03510 or HRM2_38410 or HRM2_38710 or HRM2_41970 or HRM2_03260 or HRM2_08800 or HRM2_31380 or HRM2_32360 or HRM2_32370 or HRM2_47790 or MetaCyc_GHLR_351_MONOMER or MetaCyc_GHLR_3839_MONOMER or MetaCyc_GHLR_3869_MONOMER or MetaCyc_GHLR_4194_MONOMER | -
L-Glutamate:NADP+ oxidoreductase (deaminating) | H2O + NADP(+) + L-glutamate ⇌ H(+) + NH4(+) + 2-oxoglutarate + NADPH | intracellular | 1.4.1.13, 1.4.1.2, 1.4.1.3, 1.4.1.4 | HRM2_03260 or HRM2_03510 or HRM2_08800 or HRM2_31380 or HRM2_32360 or HRM2_32370 or HRM2_38410 or HRM2_38710 or HRM2_41970 or HRM2_47790 or MetaCyc_GHLR_3210_MONOMER or MetaCyc_GHLR_326_MONOMER or MetaCyc_GHLR_845_MONOMER or MetaCyc_GHLR_2658_MONOMER or MetaCyc_GHLR_3234_MONOMER or MetaCyc_GHLR_3235_MONOMER or MetaCyc_GHLR_4274_MONOMER or MetaCyc_GHLR_4776_MONOMER | -
L-glutamate:ferredoxin oxidoreductase (transaminating) | 2 H(+) + 2 reduced ferredoxin + 2-oxoglutarate + L-glutamine zwitterion ⇌ 2 oxidized ferredoxin + 2 L-glutamate | intracellular | 1.4.7.1 | MetaCyc_GHLR_3982_MONOMER | -
reduced ferredoxin:dinitrogen oxidoreductase (ATP-hydrolysing) | 8 H(+) + 8 reduced ferredoxin + 16 H2O + 16 ATP + dinitrogen ⇌ 2 NH4(+) + 8 oxidized ferredoxin + 16 ADP + 16 phosphate + H2 | intracellular | 1.18.6.1 | HRM2_09670 or HRM2_09700 or HRM2_09710 or MetaCyc_GHLR_872_MONOMER or MetaCyc_GHLR_967_MONOMER or MetaCyc_GHLR_970_MONOMER or MetaCyc_GHLR_971_MONOMER or MetaCyc_GHLR_972_MONOMER or MetaCyc_GHLR_973_MONOMER | -
nitrite:ferredoxin oxidoreductase | nitrite + 2 oxidized ferredoxin + H2O ⇌ 2 reduced ferredoxin + nitrate | intracellular | 1.7.7.2 | HRM2_00630 or HRM2_00640 or HRM2_00650 or HRM2_00660 | -
nitrite:acceptor oxidoreductase | nitrite + H2O + an oxidized electron acceptor ⇌ nitrate + AH2 | intracellular | 1.7.99.4 | HRM2_00630 or HRM2_00640 or HRM2_00650 or HRM2_00660 or MetaCyc_GHLR_63_MONOMER or MetaCyc_GHLR_64_MONOMER or MetaCyc_GHLR_65_MONOMER or MetaCyc_GHLR_66_MONOMER | -
nitrite:NAD+ oxidoreductase | H(+) + NADH(2-) + nitrate ⇌ nitrite + H2O + NAD(+) | intracellular | 1.17.3.2, 1.7.1.1, 1.7.1.2 | HRM2_00630 or HRM2_00640 or HRM2_00650 or HRM2_00660 | -
ammonia:NAD+ oxidoreductase | 2 H(+) + NADH(2-) + hydroxylamine ⇌ NH4(+) + H2O + NAD(+) | intracellular | 1.7.1.10, 1.7.99.1 | MetaCyc_GHLR_82_MONOMER or MetaCyc_GHLR_214_MONOMER or MetaCyc_GHLR_4058_MONOMER | -
Reduced flavodoxin:dinitrogen oxidoreductase (ATP-hydrolysing) | H2O + ATP + 6 a reduced flavodoxin + dinitrogen ⇌ 2 NH4(+) + 6 an oxidized flavodoxin + ADP + phosphate | intracellular | 1.19.6.1 | HRM2_09670 or HRM2_09700 or HRM2_09710 | -
Formamide amidohydrolase | formamide + H2O ⇌ NH4(+) + formate | intracellular | 3.5.1.49 | MetaCyc_GHLR_3953_MONOMER | -
Nitrile aminohydrolase | 2 H2O + a nitrile ⇌ NH4(+) + fatty acid anion | intracellular | 3.5.5.1, 3.5.5.2, 3.5.5.5, 3.5.5.7 | MetaCyc_GHLR_2202_MONOMER | -
nitrite:NADP+ oxidoreductase | H(+) + nitrate + NADPH ⇌ nitrite + H2O + NADP(+) | intracellular | 1.7.1.1, 1.7.1.2, 1.7.1.3 | HRM2_00630 or HRM2_00640 or HRM2_00650 or HRM2_00660 | -
carbonate hydro-lyase (carbon-dioxide-forming) | H(+) + bicarbonate ⇌ CO(2) + H2O | intracellular | 1.6.5.4, 4.2.1.1 | HRM2_42820 or MetaCyc_GHLR_1287_MONOMER or MetaCyc_GHLR_4279_MONOMER | -

Subsystem: Nitrogen metabolism